A KEGG organism pathway
Organism: Pleionea litopenaei (Prokaryotes > Bacteria > other Gammaproteobacteria > Pleionea) (part 4 of 7)
Derived from the reference map by orthology, which does not show that the pathway is active here.

## Reaction sequence 52 (genes listed for only part of it)
9) KDO2-lipid IVA <=> Lauroyl-KDO2-lipid IV(A). Dodecanoyl-[acyl-carrier protein] + KDO2-lipid IVA <=> Lauroyl-KDO2-lipid IV(A) + Acyl-carrier protein (R05146, EC 2.3.1.241). Catalysed by Kdo2-lipid IVA lauroyltransferase/acyltransferase: Q9312_12335, Q9312_12340, lpxL (Q9312_13975).
10) Lauroyl-KDO2-lipid IV(A) <=> KDO2-lipid A. Reaction R05075. No gene is listed for this step.

## Reaction sequence 53 (genes listed for only part of it)
1) L-Aspartate <=> 4-Phospho-L-aspartate. Reaction R00480 (Q9312_10005, thrA, metL, Q9312_00625), as in step 1 of reaction sequence 10.
2) 4-Phospho-L-aspartate <=> L-Aspartate 4-semialdehyde. Reaction R02291 (Q9312_01960), as in step 2 of reaction sequence 10.
3) L-Aspartate 4-semialdehyde <=> L-Homoserine. Reaction R01773 (thrA, metL), as in step 3 of reaction sequence 22. Alternatively: Reaction R01775 (thrA, metL), as in step 3 of reaction sequence 22.
4) L-Homoserine <=> O-Succinyl-L-homoserine. Succinyl-CoA + L-Homoserine <=> CoA + O-Succinyl-L-homoserine (R01777, EC 2.3.1.46). Catalysed by homoserine O-acetyltransferase/O-succinyltransferase: Q9312_10750.
5) O-Succinyl-L-homoserine <=> L-Cystathionine. O-Succinyl-L-homoserine + L-Cysteine <=> L-Cystathionine + Succinate (R03260, EC 2.5.1.48). Catalysed by cystathionine gamma-synthase: metB (Q9312_10755).
6) From the product of step 3: L-Homoserine <=> O-Phospho-L-homoserine. Reaction R01771 (thrB), as in step 4 of reaction sequence 22.
7) O-Phospho-L-homoserine <=> L-Cystathionine. Reaction R13363. No gene is listed for this step.
8) L-Cystathionine <=> L-Homocysteine. Reaction R01286. No gene is listed for this step.
9) L-Homocysteine <=> L-Methionine. 5-Methyltetrahydrofolate + L-Homocysteine <=> Tetrahydrofolate + L-Methionine (R00946, EC 2.1.1.13). Catalysed by 5-methyltetrahydrofolate--homocysteine methyltransferase: metH (Q9312_08665).

## Reaction sequence 54 (genes listed for only part of it)
1) D-Glyceraldehyde 3-phosphate + Pyruvate <=> 1-Deoxy-D-xylulose 5-phosphate. Pyruvate + D-Glyceraldehyde 3-phosphate <=> 1-Deoxy-D-xylulose 5-phosphate + CO2 (R05636, EC 2.2.1.7). Catalysed by 1-deoxy-D-xylulose-5-phosphate synthase: dxs (Q9312_15765).
2) 1-Deoxy-D-xylulose 5-phosphate <=> 2-C-Methyl-D-erythritol 4-phosphate. 2-C-Methyl-D-erythritol 4-phosphate + NADP+ <=> 1-Deoxy-D-xylulose 5-phosphate + NADPH + H+ (R05688, EC 1.1.1.267). Catalysed by 1-deoxy-D-xylulose-5-phosphate reductoisomerase: ispC (Q9312_17250).
3) 2-C-Methyl-D-erythritol 4-phosphate <=> 4-(Cytidine 5'-diphospho)-2-C-methyl-D-erythritol. 2-C-Methyl-D-erythritol 4-phosphate + CTP <=> 4-(Cytidine 5'-diphospho)-2-C-methyl-D-erythritol + Diphosphate (R05633, EC 2.7.7.60). Catalysed by 2-C-methyl-D-erythritol 4-phosphate cytidylyltransferase: ispD (Q9312_06370).
4) 4-(Cytidine 5'-diphospho)-2-C-methyl-D-erythritol <=> 2-Phospho-4-(cytidine 5'-diphospho)-2-C-methyl-D-erythritol. 4-(Cytidine 5'-diphospho)-2-C-methyl-D-erythritol + ATP <=> 2-Phospho-4-(cytidine 5'-diphospho)-2-C-methyl-D-erythritol + ADP (R05634, EC 2.7.1.148). Catalysed by 4-diphosphocytidyl-2-C-methyl-D-erythritol kinase: ispE (Q9312_17830).
5) 2-Phospho-4-(cytidine 5'-diphospho)-2-C-methyl-D-erythritol <=> 2-C-Methyl-D-erythritol 2,4-cyclodiphosphate. 2-Phospho-4-(cytidine 5'-diphospho)-2-C-methyl-D-erythritol <=> 2-C-Methyl-D-erythritol 2,4-cyclodiphosphate + CMP (R05637, EC 4.6.1.12). Catalysed by 2-C-methyl-D-erythritol 2,4-cyclodiphosphate synthase: ispF (Q9312_06365).
6) 2-C-Methyl-D-erythritol 2,4-cyclodiphosphate <=> 1-Hydroxy-2-methyl-2-butenyl 4-diphosphate. 2-C-Methyl-D-erythritol 2,4-cyclodiphosphate + 2 Reduced ferredoxin <=> 1-Hydroxy-2-methyl-2-butenyl 4-diphosphate + H2O + 2 Oxidized ferredoxin (R08689, EC 1.17.7.1). Catalysed by (E)-4-hydroxy-3-methylbut-2-enyl-diphosphate synthase: ispG (Q9312_08060). Alternatively: 1-Hydroxy-2-methyl-2-butenyl 4-diphosphate + H2O + Oxidized flavodoxin <=> 2-C-Methyl-D-erythritol 2,4-cyclodiphosphate + Reduced flavodoxin (R10859, EC 1.17.7.3). Catalysed by (E)-4-hydroxy-3-methylbut-2-enyl-diphosphate synthase: ispG.
7) 1-Hydroxy-2-methyl-2-butenyl 4-diphosphate <=> Isopentenyl diphosphate. 1-Hydroxy-2-methyl-2-butenyl 4-diphosphate + 2 Reduced ferredoxin + 2 H+ <=> Isopentenyl diphosphate + 2 Oxidized ferredoxin + H2O (R05884, EC 1.17.7.4). Catalysed by 4-hydroxy-3-methylbut-2-en-1-yl diphosphate reductase: ispH (Q9312_01275).
8) Isopentenyl diphosphate <=> Dimethylallyl diphosphate. Reaction R01123. No gene is listed for this step.

## Reaction sequence 55 (genes listed for only part of it)
1) Malonyl-[acyl-carrier protein] <=> Malonyl-[acp] methyl ester. S-Adenosyl-L-methionine + Malonyl-[acyl-carrier protein] <=> S-Adenosyl-L-homocysteine + Malonyl-[acp] methyl ester (R09543, EC 2.1.1.197). Catalysed by malonyl-CoA O-methyltransferase: bioC (Q9312_09770).
2) Malonyl-[acp] methyl ester <=> 3-Ketoglutaryl-[acp] methyl ester. Malonyl-[acp] methyl ester + Malonyl-[acyl-carrier protein] <=> 3-Ketoglutaryl-[acp] methyl ester + CO2 + Acyl-carrier protein (R10115, EC 2.3.1.179, 2.3.1.41). Catalysed by 3-oxoacyl-[acyl-carrier-protein] synthase I: fabB; 3-oxoacyl-[acyl-carrier-protein] synthase II: fabF.
3) 3-Ketoglutaryl-[acp] methyl ester <=> 3-Hydroxyglutaryl-[acp] methyl ester. 3-Ketoglutaryl-[acp] methyl ester + NADPH + H+ <=> 3-Hydroxyglutaryl-[acp] methyl ester + NADP+ (R10116, EC 1.1.1.100). Catalysed by 3-oxoacyl-[acyl-carrier protein] reductase: fabG, Q9312_05385, Q9312_09555.
4) 3-Hydroxyglutaryl-[acp] methyl ester <=> Enoylglutaryl-[acp] methyl ester. 3-Hydroxyglutaryl-[acp] methyl ester <=> Enoylglutaryl-[acp] methyl ester + H2O (R10117, EC 4.2.1.59). Catalysed by 3-hydroxyacyl-[acyl-carrier-protein] dehydratase: fabZ.
5) Enoylglutaryl-[acp] methyl ester <=> Glutaryl-[acp] methyl ester. Reaction R10118. No gene is listed for this step.
6) Glutaryl-[acp] methyl ester <=> 3-Ketopimeloyl-[acp] methyl ester. Glutaryl-[acp] methyl ester + Malonyl-[acyl-carrier protein] <=> 3-Ketopimeloyl-[acp] methyl ester + CO2 + Acyl-carrier protein (R10119, EC 2.3.1.179, 2.3.1.41). Catalysed by 3-oxoacyl-[acyl-carrier-protein] synthase I: fabB; 3-oxoacyl-[acyl-carrier-protein] synthase II: fabF.
7) 3-Ketopimeloyl-[acp] methyl ester <=> 3-Hydroxypimeloyl-[acp] methyl ester. 3-Ketopimeloyl-[acp] methyl ester + NADPH + H+ <=> 3-Hydroxypimeloyl-[acp] methyl ester + NADP+ (R10120, EC 1.1.1.100). Catalysed by 3-oxoacyl-[acyl-carrier protein] reductase: fabG, Q9312_05385, Q9312_09555.
8) 3-Hydroxypimeloyl-[acp] methyl ester <=> Enoylpimeloyl-[acp] methyl ester. 3-Hydroxypimeloyl-[acp] methyl ester <=> Enoylpimeloyl-[acp] methyl ester + H2O (R10121, EC 4.2.1.59). Catalysed by 3-hydroxyacyl-[acyl-carrier-protein] dehydratase: fabZ.
9) Enoylpimeloyl-[acp] methyl ester <=> Pimeloyl-[acyl-carrier protein] methyl ester. Reaction R10122. No gene is listed for this step.
10) Pimeloyl-[acyl-carrier protein] methyl ester <=> Pimeloyl-[acyl-carrier protein]. Pimeloyl-[acyl-carrier protein] methyl ester + H2O <=> Pimeloyl-[acyl-carrier protein] + Methanol (R09725, EC 3.1.1.85). Catalysed by pimeloyl-[acyl-carrier protein] methyl ester esterase: bioH (Q9312_09780).

## Reaction sequence 56 (genes listed for only part of it)
1) L-Tryptophan <=> L-Formylkynurenine. L-Tryptophan + Oxygen <=> L-Formylkynurenine (R00678, EC 1.13.11.11). Catalysed by tryptophan 2,3-dioxygenase: Q9312_03490.
2) L-Formylkynurenine <=> L-Kynurenine. Reaction R01959. No gene is listed for this step.
3) L-Kynurenine <=> 3-Hydroxy-L-kynurenine. L-Kynurenine + Oxygen + NADPH + H+ <=> 3-Hydroxy-L-kynurenine + NADP+ + H2O (R01960, EC 1.14.13.9). Catalysed by kynurenine 3-monooxygenase: Q9312_09665.
4) 3-Hydroxy-L-kynurenine <=> 3-Hydroxyanthranilate. 3-Hydroxy-L-kynurenine + H2O <=> 3-Hydroxyanthranilate + L-Alanine (R02668, EC 3.7.1.3). Catalysed by kynureninase: kynU (Q9312_09660).
5) 3-Hydroxyanthranilate <=> 2-Amino-3-carboxymuconate semialdehyde. 3-Hydroxyanthranilate + Oxygen <=> 2-Amino-3-carboxymuconate semialdehyde (R02665, EC 1.13.11.6). Catalysed by 3-hydroxyanthranilate 3,4-dioxygenase: Q9312_09650.
6) 2-Amino-3-carboxymuconate semialdehyde <=> Quinolinate. Quinolinate + H2O <=> 2-Amino-3-carboxymuconate semialdehyde (R04293). Non-enzymatic.
7) Quinolinate <=> Nicotinate D-ribonucleotide. Reaction R03348 (nadC), as in step 3 of reaction sequence 21.
8) Nicotinate D-ribonucleotide <=> Deamino-NAD+. Reaction R03005 (Q9312_11820, nadD), as in step 4 of reaction sequence 21.
9) Deamino-NAD+ <=> NAD+. Reaction R00189 (nadE), as in step 5 of reaction sequence 21. Alternatively: Reaction R00257 (Q9312_11835), as in step 5 of reaction sequence 21.

## Reaction sequence 57 (genes listed for only part of it)
1) Sulfur-carrier protein <=> Adenylyl-[sulfur-carrier protein]. Reaction R07459. No gene is listed for this step.
2) Adenylyl-[sulfur-carrier protein] <=> Thiocarboxy-[sulfur-carrier protein]. [Enzyme]-S-sulfanylcysteine + Adenylyl-[sulfur-carrier protein] + Reduced acceptor <=> AMP + Thiocarboxy-[sulfur-carrier protein] + [Enzyme]-cysteine + Acceptor (R07461, EC 2.8.1.4). Catalysed by tRNA uracil 4-sulfurtransferase: thiI (Q9312_05590).
3) New starting compound: Glycine <=> Iminoglycine. Glycine + Oxygen <=> Iminoglycine + Hydrogen peroxide (R07463, EC 1.4.3.19). Catalysed by glycine oxidase: thiO (Q9312_18580).
4) 1-Deoxy-D-xylulose 5-phosphate + Iminoglycine + Thiocarboxy-[sulfur-carrier protein] <=> 2-[(2R,5Z)-2-Carboxy-4-methylthiazol-5(2H)-ylidene]ethyl phosphate. 1-Deoxy-D-xylulose 5-phosphate + Iminoglycine + Thiocarboxy-[sulfur-carrier protein] <=> 2-[(2R,5Z)-2-Carboxy-4-methylthiazol-5(2H)-ylidene]ethyl phosphate + Sulfur-carrier protein + 2 H2O (R10247, EC 2.8.1.10). Catalysed by thiazole synthase: Q9312_18570.
5) 2-[(2R,5Z)-2-Carboxy-4-methylthiazol-5(2H)-ylidene]ethyl phosphate <=> 2-(2-Carboxy-4-methylthiazol-5-yl)ethyl phosphate. Reaction R09977. No gene is listed for this step.
6) New starting compound: Aminoimidazole ribotide <=> 4-Amino-2-methyl-5-(phosphooxymethyl)pyrimidine. Aminoimidazole ribotide + S-Adenosyl-L-methionine <=> 4-Amino-2-methyl-5-(phosphooxymethyl)pyrimidine + 5'-Deoxyadenosine + L-Methionine + Formate + CO (R03472, EC 4.1.99.17). Catalysed by phosphomethylpyrimidine synthase: thiC (Q9312_18585).
7) 4-Amino-2-methyl-5-(phosphooxymethyl)pyrimidine <=> 4-Amino-5-hydroxymethyl-2-methylpyrimidine diphosphate. ATP + 4-Amino-2-methyl-5-(phosphooxymethyl)pyrimidine <=> ADP + 4-Amino-5-hydroxymethyl-2-methylpyrimidine diphosphate (R04509, EC 2.7.4.7). Catalysed by hydroxymethylpyrimidine kinase / phosphomethylpyrimidine kinase / thiamine-phosphate diphosphorylase: thiE (Q9312_18565).
8) 4-Amino-5-hydroxymethyl-2-methylpyrimidine diphosphate + 2-(2-Carboxy-4-methylthiazol-5-yl)ethyl phosphate <=> Thiamin monophosphate. 4-Amino-5-hydroxymethyl-2-methylpyrimidine diphosphate + 2-(2-Carboxy-4-methylthiazol-5-yl)ethyl phosphate <=> Thiamin monophosphate + Diphosphate + CO2 (R10712, EC 2.5.1.3). Catalysed by hydroxymethylpyrimidine kinase / phosphomethylpyrimidine kinase / thiamine-phosphate diphosphorylase: thiE.
9) Thiamin monophosphate <=> Thiamin diphosphate. ATP + Thiamin monophosphate <=> ADP + Thiamin diphosphate (R00617, EC 2.7.4.16). Catalysed by thiamine-monophosphate kinase: thiL (Q9312_15745).

## Reaction sequence 58 (genes listed for only part of it)
1) GTP <=> Formamidopyrimidine nucleoside triphosphate. Reaction R00428 (folE), as in step 1 of reaction sequence 4.
2) Formamidopyrimidine nucleoside triphosphate <=> 2,5-Diaminopyrimidine nucleoside triphosphate. Reaction R05046 (folE), as in step 2 of reaction sequence 4.
3) 2,5-Diaminopyrimidine nucleoside triphosphate <=> 2,5-Diamino-6-(5'-triphosphoryl-3',4'-trihydroxy-2'-oxopentyl)-amino-4-oxopyrimidine. Reaction R05048 (folE), as in step 3 of reaction sequence 4.
4) 2,5-Diamino-6-(5'-triphosphoryl-3',4'-trihydroxy-2'-oxopentyl)-amino-4-oxopyrimidine <=> 7,8-Dihydroneopterin 3'-triphosphate. Reaction R04639 (folE), as in step 4 of reaction sequence 4.
5) 7,8-Dihydroneopterin 3'-triphosphate <=> 6-Carboxy-5,6,7,8-tetrahydropterin. Reaction R09959. No gene is listed for this step.
6) 6-Carboxy-5,6,7,8-tetrahydropterin <=> 7-Carboxy-7-carbaguanine. 6-Carboxy-5,6,7,8-tetrahydropterin <=> 7-Carboxy-7-carbaguanine + Ammonia (R10002, EC 4.3.99.3). Catalysed by 7-carboxy-7-deazaguanine synthase: queE (Q9312_08090).
7) 7-Carboxy-7-carbaguanine <=> 7-Cyano-7-carbaguanine. 2 ATP + Ammonia + 7-Carboxy-7-carbaguanine <=> 2 AMP + 2 Diphosphate + 7-Cyano-7-carbaguanine (R09978, EC 6.3.4.20). Catalysed by 7-cyano-7-deazaguanine synthase: queC (Q9312_08085).
8) 7-Cyano-7-carbaguanine <=> 7-Aminomethyl-7-carbaguanine. 7-Aminomethyl-7-carbaguanine + 2 NADP+ <=> 7-Cyano-7-carbaguanine + 2 NADPH + 2 H+ (R07605, EC 1.7.1.13). Catalysed by 7-cyano-7-deazaguanine reductase: queF (Q9312_16765); 7-cyano-7-deazaguanine reductase: Q9312_08660.

## Reaction sequence 59
1) L-Glutamine <=> Carbamoyl phosphate. 2 ATP + L-Glutamine + HCO3- + H2O <=> 2 ADP + Orthophosphate + L-Glutamate + Carbamoyl phosphate (R00575, EC 6.3.5.5). Catalysed by carbamoyl-phosphate synthase large subunit: carB (Q9312_14095); carbamoyl-phosphate synthase small subunit: carA (Q9312_14090).
2) Carbamoyl phosphate <=> N-Carbamoyl-L-aspartate. Carbamoyl phosphate + L-Aspartate <=> Orthophosphate + N-Carbamoyl-L-aspartate (R01397, EC 2.1.3.2). Catalysed by aspartate carbamoyltransferase catalytic subunit: Q9312_09540, Q9312_16840.
3) N-Carbamoyl-L-aspartate <=> (S)-Dihydroorotate. (S)-Dihydroorotate + H2O <=> N-Carbamoyl-L-aspartate (R01993, EC 3.5.2.3). Catalysed by dihydroorotase: pyrC (Q9312_06840).
4) (S)-Dihydroorotate <=> Orotate. (S)-Dihydroorotate + Quinone <=> Orotate + Hydroquinone (R01868, EC 1.3.5.2). Catalysed by dihydroorotate dehydrogenase: Q9312_05960.
5) Orotate + 5-Phospho-alpha-D-ribose 1-diphosphate <=> Orotidine 5'-phosphate. Orotidine 5'-phosphate + Diphosphate <=> Orotate + 5-Phospho-alpha-D-ribose 1-diphosphate (R01870, EC 2.4.2.10). Catalysed by orotate phosphoribosyltransferase: pyrE (Q9312_10840).
6) Orotidine 5'-phosphate <=> UMP. Orotidine 5'-phosphate <=> UMP + CO2 (R00965, EC 4.1.1.23). Catalysed by orotidine-5'-phosphate decarboxylase: pyrF (Q9312_18820).

## Reaction sequence 60 (genes listed for only part of it)
1) D-Erythrose 4-phosphate <=> 4-Phospho-D-erythronate. Reaction R01825. No gene is listed for this step.
2) 4-Phospho-D-erythronate <=> 2-Oxo-3-hydroxy-4-phosphobutanoate. 4-Phospho-D-erythronate + NAD+ <=> 2-Oxo-3-hydroxy-4-phosphobutanoate + NADH + H+ (R04210, EC 1.1.1.290). Catalysed by erythronate-4-phosphate dehydrogenase: Q9312_04650.
3) 2-Oxo-3-hydroxy-4-phosphobutanoate <=> O-Phospho-4-hydroxy-L-threonine. O-Phospho-4-hydroxy-L-threonine + 2-Oxoglutarate <=> 2-Oxo-3-hydroxy-4-phosphobutanoate + L-Glutamate (R05085, EC 2.6.1.52). Catalysed by phosphoserine aminotransferase: serC.
4) O-Phospho-4-hydroxy-L-threonine <=> 2-Amino-3-oxo-4-phosphonooxybutyrate. O-Phospho-4-hydroxy-L-threonine + NAD+ <=> 2-Amino-3-oxo-4-phosphonooxybutyrate + NADH + H+ (R05681, EC 1.1.1.262). Catalysed by 4-hydroxythreonine-4-phosphate dehydrogenase: pdxA (Q9312_10830).
5) 2-Amino-3-oxo-4-phosphonooxybutyrate <=> 3-Amino-2-oxopropyl phosphate. 2-Amino-3-oxo-4-phosphonooxybutyrate <=> 3-Amino-2-oxopropyl phosphate + CO2 (R07406, EC 1.1.1.262). Catalysed by 4-hydroxythreonine-4-phosphate dehydrogenase: pdxA.
6) 3-Amino-2-oxopropyl phosphate <=> Pyridoxine phosphate. 3-Amino-2-oxopropyl phosphate + 1-Deoxy-D-xylulose 5-phosphate <=> Pyridoxine phosphate + Orthophosphate + 2 H2O (R05838, EC 2.6.99.2). Catalysed by pyridoxine 5-phosphate synthase: pdxJ (Q9312_06625).
7) Pyridoxine phosphate <=> Pyridoxal phosphate. Pyridoxine phosphate + Oxygen <=> Hydrogen peroxide + Pyridoxal phosphate (R00278, EC 1.4.3.5). Catalysed by pyridoxamine 5'-phosphate oxidase: pdxH (Q9312_18205).

## Reaction sequence 61 (genes listed for only part of it)
1) Glycine <=> L-Serine. 5,10-Methylenetetrahydrofolate + Glycine + H2O <=> Tetrahydrofolate + L-Serine (R00945, EC 2.1.2.1). Catalysed by glycine hydroxymethyltransferase: glyA (Q9312_15710).
2) L-Serine <=> Hydroxypyruvate. Reaction R00588. No gene is listed for this step.
3) Hydroxypyruvate <=> D-Glycerate. D-Glycerate + NAD+ <=> Hydroxypyruvate + NADH + H+ (R01388, EC 1.1.1.29). Catalysed by glycerate dehydrogenase: Q9312_13045.
4) D-Glycerate <=> 2-Phospho-D-glycerate. D-Glycerate + ATP <=> 2-Phospho-D-glycerate + ADP (R08572, EC 2.7.1.165). Catalysed by glycerate 2-kinase: Q9312_00745.
5) 2-Phospho-D-glycerate <=> Phosphoenolpyruvate. Reaction R00658 (eno), as in step 9 of reaction sequence 9.
6) Phosphoenolpyruvate <=> Oxaloacetate. Reaction R00345. No gene is listed for this step.
7) Oxaloacetate <=> (S)-Malate. Reaction R00342 (Q9312_14400), as in step 10 of reaction sequence 3.
8) (S)-Malate <=> L-Malyl-CoA. Reaction R01256. No gene is listed for this step.
9) L-Malyl-CoA <=> Glyoxylate. Reaction R00473. No gene is listed for this step.
10) Glyoxylate <=> Glycine. Reaction R00588. No gene is listed for this step.

## Reaction sequence 62
1) L-Tyrosine <=> 3-(4-Hydroxyphenyl)pyruvate. L-Tyrosine + 2-Oxoglutarate <=> 3-(4-Hydroxyphenyl)pyruvate + L-Glutamate (R00734, EC 2.6.1.1, 2.6.1.9). Catalysed by aspartate aminotransferase: Q9312_06850; aspartate aminotransferase: Q9312_18635; histidinol-phosphate aminotransferase: Q9312_00450.
2) 3-(4-Hydroxyphenyl)pyruvate <=> Homogentisate. 3-(4-Hydroxyphenyl)pyruvate + Oxygen <=> Homogentisate + CO2 (R02521, EC 1.13.11.27). Catalysed by 4-hydroxyphenylpyruvate dioxygenase: hppD (Q9312_02110), hppD (Q9312_09285).
3) Homogentisate <=> 4-Maleylacetoacetate. Homogentisate + Oxygen <=> 4-Maleylacetoacetate (R02519, EC 1.13.11.5). Catalysed by homogentisate 1,2-dioxygenase: Q9312_02115.
4) 4-Maleylacetoacetate <=> 4-Fumarylacetoacetate (R03181, EC 5.2.1.2). Catalysed by maleylacetoacetate isomerase: maiA (Q9312_02125).
5) 4-Fumarylacetoacetate <=> Acetoacetate + Fumarate. Acetoacetate + Fumarate <=> 4-Fumarylacetoacetate + H2O (R01364, EC 3.7.1.2). Catalysed by fumarylacetoacetate (FAA) hydrolase: Q9312_02120.

## Reaction sequence 63 (genes listed for only part of it)
1) UDP <=> dUDP. Reaction R02018 (Q9312_03865, Q9312_10930, Q9312_10925), as in step 7 of reaction sequence 15.
2) dUDP <=> dUTP. Reaction R02331 (ndk), as in step 8 of reaction sequence 15.
3) dUTP <=> dUMP. Reaction R02100. No gene is listed for this step.
4) dUMP <=> dTMP. dUMP + 5,10-Methylenetetrahydrofolate <=> Dihydrofolate + dTMP (R02101, EC 2.1.1.45). Catalysed by thymidylate synthase: Q9312_11045.
5) dTMP <=> dTDP. ATP + dTMP <=> ADP + dTDP (R02094, EC 2.7.4.9). Catalysed by dTMP kinase: tmk (Q9312_02085).
6) dTDP <=> dTTP. ATP + dTDP <=> ADP + dTTP (R02093, EC 2.7.4.6). Catalysed by nucleoside-diphosphate kinase: ndk.

## Reaction sequence 64 (genes listed for only part of it)
1) L-Histidine <=> Urocanate. L-Histidine <=> Urocanate + Ammonia (R01168, EC 4.3.1.3). Catalysed by histidine ammonia-lyase: hutH (Q9312_05425).
2) Urocanate <=> 4-Imidazolone-5-propanoate. Reaction R02914. No gene is listed for this step.
3) 4-Imidazolone-5-propanoate <=> N-Formimino-L-glutamate. 4-Imidazolone-5-propanoate + H2O <=> N-Formimino-L-glutamate (R02288, EC 3.5.2.7). Catalysed by imidazolonepropionase: hutI (Q9312_05260).
4) N-Formimino-L-glutamate <=> N-Formyl-L-glutamate. N-Formimino-L-glutamate + H2O <=> N-Formyl-L-glutamate + Ammonia (R02286, EC 3.5.3.13). Catalysed by formimidoylglutamate deiminase: Q9312_05255.
5) N-Formyl-L-glutamate <=> L-Glutamate. N-Formyl-L-glutamate + H2O <=> Formate + L-Glutamate (R00525, EC 3.5.1.68). Catalysed by N-formylglutamate deformylase: hutG (Q9312_05410).

## Reaction sequence 65 (genes listed for only part of it)
1) L-Valine <=> 3-Methyl-2-oxobutanoic acid. Reaction R01214 (Q9312_05340, Q9312_16365), as in step 5 of reaction sequence 7.
2) 3-Methyl-2-oxobutanoic acid <=> 2-Dehydropantoate. 5,10-Methylenetetrahydrofolate + 3-Methyl-2-oxobutanoic acid + H2O <=> Tetrahydrofolate + 2-Dehydropantoate (R01226, EC 2.1.2.11). Catalysed by 3-methyl-2-oxobutanoate hydroxymethyltransferase: panB (Q9312_09740).
3) 2-Dehydropantoate <=> (R)-Pantoate. (R)-Pantoate + NADP+ <=> 2-Dehydropantoate + NADPH + H+ (R02472, EC 1.1.1.169). Catalysed by 2-dehydropantoate 2-reductase: Q9312_17085, Q9312_18135.
4) New starting compound: L-Aspartate <=> beta-Alanine. Reaction R00489. No gene is listed for this step.
5) (R)-Pantoate + beta-Alanine <=> Pantothenate. ATP + (R)-Pantoate + beta-Alanine <=> AMP + Diphosphate + Pantothenate (R02473, EC 6.3.2.1). Catalysed by pantoate--beta-alanine ligase: panC (Q9312_09745).

## Reaction sequence 66 (genes listed for only part of it)
1) Pimeloyl-[acyl-carrier protein] <=> 8-Amino-7-oxononanoate. Pimeloyl-[acyl-carrier protein] + L-Alanine <=> 8-Amino-7-oxononanoate + Acyl-carrier protein + CO2 (R10124, EC 2.3.1.47). Catalysed by 8-amino-7-oxononanoate synthase: Q9312_09785.
2) New starting compound: Pimeloyl-CoA <=> 8-Amino-7-oxononanoate. Pimeloyl-CoA + L-Alanine <=> 8-Amino-7-oxononanoate + CoA + CO2 (R03210, EC 2.3.1.47). Catalysed by 8-amino-7-oxononanoate synthase: Q9312_09785.
3) 8-Amino-7-oxononanoate <=> 7,8-Diaminononanoate. S-Adenosyl-L-methionine + 8-Amino-7-oxononanoate <=> S-Adenosyl-4-methylthio-2-oxobutanoate + 7,8-Diaminononanoate (R03231, EC 2.6.1.62). Catalysed by adenosylmethionine---8-amino-7-oxononanoate aminotransferase: Q9312_13500.
4) 7,8-Diaminononanoate <=> Dethiobiotin. ATP + 7,8-Diaminononanoate + CO2 <=> ADP + Orthophosphate + Dethiobiotin (R03182, EC 6.3.3.3). Catalysed by dethiobiotin synthetase: bioD (Q9312_09765).
5) Dethiobiotin <=> Biotin. Reaction R01078. No gene is listed for this step.

## Reaction sequence 67 (genes listed for only part of it)
1) AMP <=> IMP. Reaction R00181. No gene is listed for this step.
2) IMP <=> Inosine. IMP + H2O <=> Inosine + Orthophosphate (R01126, EC 3.1.3.5, 3.1.3.-). Catalysed by 5'-nucleotidase: Q9312_04295; 5'/3'-nucleotidase: surE (Q9312_06355); GMP/IMP 5'-nucleotidase: yrfG (Q9312_11250).
3) From the substrate of step 1: AMP <=> Adenosine. AMP + H2O <=> Adenosine + Orthophosphate (R00183, EC 3.1.3.5). Catalysed by 5'-nucleotidase: Q9312_04295; 5'/3'-nucleotidase: surE.
4) Adenosine <=> Inosine. Adenosine + H2O <=> Inosine + Ammonia (R01560, EC 3.5.4.4). Catalysed by purine-nucleoside/S-methyl-5'-thioadenosine phosphorylase / adenosine deaminase: pgeF (Q9312_05510).
5) Inosine <=> Hypoxanthine. Inosine + Orthophosphate <=> Hypoxanthine + alpha-D-Ribose 1-phosphate (R01863, EC 2.4.2.1). Catalysed by purine-nucleoside/S-methyl-5'-thioadenosine phosphorylase / adenosine deaminase: pgeF.
6) Hypoxanthine <=> Xanthine. Reaction R01768 or R01769. No gene is listed for this step.
7) Xanthine <=> Urate. Reaction R02103 or R02107. No gene is listed for this step.

## Reaction sequence 68
1) Chorismate <=> Prephenate (R01715, EC 5.4.99.5). Catalysed by chorismate mutase / prephenate dehydratase: pheA (Q9312_05430); chorismate mutase / prephenate dehydrogenase: tyrA (Q9312_18365).
2) Prephenate <=> Phenylpyruvate. Prephenate <=> Phenylpyruvate + H2O + CO2 (R01373, EC 4.2.1.51). Catalysed by chorismate mutase / prephenate dehydratase: pheA.
3) Phenylpyruvate <=> L-Phenylalanine. L-Phenylalanine + 2-Oxoglutarate <=> Phenylpyruvate + L-Glutamate (R00694, EC 2.6.1.1, 2.6.1.9). Catalysed by aspartate aminotransferase: Q9312_06850; aspartate aminotransferase: Q9312_18635; histidinol-phosphate aminotransferase: Q9312_00450.

## Reaction sequence 69 (genes listed for only part of it)
1) L-Methionine <=> S-Adenosyl-L-methionine. Orthophosphate + Diphosphate + S-Adenosyl-L-methionine <=> ATP + L-Methionine + H2O (R00177, EC 2.5.1.6). Catalysed by S-adenosylmethionine synthetase: metK (Q9312_11670).
2) S-Adenosyl-L-methionine <=> S-Adenosyl-L-homocysteine. Reaction R04858. No gene is listed for this step.
3) S-Adenosyl-L-homocysteine <=> L-Homocysteine. S-Adenosyl-L-homocysteine + H2O <=> Adenosine + L-Homocysteine (R00192, EC 3.13.2.1). Catalysed by adenosylhomocysteinase: ahcY (Q9312_11665).
4) L-Serine + L-Homocysteine <=> L-Cystathionine. Reaction R01290 (Q9312_04690), as in step 1 of reaction sequence 46.

## Reaction sequence 70 (genes listed for only part of it)
1) Tetrahydrofolate <=> 5,10-Methylenetetrahydrofolate. Reaction R00945 (glyA), as in step 1 of reaction sequence 61.
2) 5,10-Methylenetetrahydrofolate <=> 5,10-Methenyltetrahydrofolate. 5,10-Methylenetetrahydrofolate + NADP+ <=> 5,10-Methenyltetrahydrofolate + NADPH (R01220, EC 1.5.1.5). Catalysed by methylenetetrahydrofolate dehydrogenase (NADP+) / methenyltetrahydrofolate cyclohydrolase: folD (Q9312_06615).
3) 5,10-Methenyltetrahydrofolate <=> 10-Formyltetrahydrofolate. 5,10-Methenyltetrahydrofolate + H2O <=> 10-Formyltetrahydrofolate + H+ (R01655, EC 3.5.4.9). Catalysed by methylenetetrahydrofolate dehydrogenase (NADP+) / methenyltetrahydrofolate cyclohydrolase: folD.
4) 10-Formyltetrahydrofolate <=> Tetrahydrofolate. Reaction R00943. No gene is listed for this step.

## Reaction sequence 71 (genes listed for only part of it)
1) Sulfate <=> Adenylyl sulfate. ATP + Sulfate <=> Diphosphate + Adenylyl sulfate (R00529, EC 2.7.7.4). Catalysed by sulfate adenylyltransferase: Q9312_19005.
2) Adenylyl sulfate <=> 3'-Phosphoadenylyl sulfate. Reaction R00509. No gene is listed for this step.
3) 3'-Phosphoadenylyl sulfate <=> Sulfite. Thioredoxin + 3'-Phosphoadenylyl sulfate <=> Thioredoxin disulfide + Sulfite + Adenosine 3',5'-bisphosphate (R02021, EC 1.8.4.8). Catalysed by phosphoadenosine phosphosulfate reductase: Q9312_01595.
4) Sulfite <=> Hydrogen sulfide. Hydrogen sulfide + 3 NADP+ + 3 H2O <=> Sulfite + 3 NADPH + 3 H+ (R00858, EC 1.8.1.2). Catalysed by sulfite reductase (NADPH) flavoprotein alpha-component: Q9312_01585; sulfite reductase (NADPH) hemoprotein beta-component: cysI (Q9312_01590).

## Reaction sequence 72 (genes listed for only part of it)
1) Pyruvate <=> (R)-2-Methylmalate. Reaction R07399. No gene is listed for this step.
2) (R)-2-Methylmalate <=> 2-Methylmaleate. (R)-2-Methylmalate <=> 2-Methylmaleate + H2O (R03896, EC 4.2.1.35). Catalysed by 3-isopropylmalate/(R)-2-methylmalate dehydratase large subunit: leuC; 3-isopropylmalate/(R)-2-methylmalate dehydratase small subunit: leuD.
3) 2-Methylmaleate <=> D-erythro-3-Methylmalate. 2-Methylmaleate + H2O <=> D-erythro-3-Methylmalate (R03898, EC 4.2.1.35). Catalysed by 3-isopropylmalate/(R)-2-methylmalate dehydratase large subunit: leuC; 3-isopropylmalate/(R)-2-methylmalate dehydratase small subunit: leuD.
4) D-erythro-3-Methylmalate <=> 2-Oxobutanoate. 2-Oxobutanoate + CO2 + NADH + H+ <=> D-erythro-3-Methylmalate + NAD+ (R00994, EC 1.1.1.85). Catalysed by 3-isopropylmalate dehydrogenase: leuB.

## Reaction sequence 73 (genes listed for only part of it)
1) D-Glucose 1-phosphate <=> dTDP-glucose. dTTP + D-Glucose 1-phosphate <=> Diphosphate + dTDP-glucose (R02328, EC 2.7.7.24). Catalysed by glucose-1-phosphate thymidylyltransferase: rfbA (Q9312_18895).
2) dTDP-glucose <=> dTDP-4-oxo-6-deoxy-D-glucose. dTDP-glucose <=> dTDP-4-oxo-6-deoxy-D-glucose + H2O (R06513, EC 4.2.1.46). Catalysed by dTDP-glucose 4,6-dehydratase: rfbB (Q9312_18890).
3) dTDP-4-oxo-6-deoxy-D-glucose <=> dTDP-4-dehydro-beta-L-rhamnose (R06514, EC 5.1.3.13). Catalysed by dTDP-4-dehydrorhamnose 3,5-epimerase: rfbC (Q9312_18900).
4) dTDP-4-dehydro-beta-L-rhamnose <=> dTDP-L-rhamnose. Reaction R02777. No gene is listed for this step.

## Reaction sequence 74 (genes listed for only part of it)
1) L-Arginine <=> N2-Succinyl-L-arginine. Succinyl-CoA + L-Arginine <=> CoA + N2-Succinyl-L-arginine (R00832, EC 2.3.1.109). Catalysed by arginine N-succinyltransferase: astA (Q9312_05990).
2) N2-Succinyl-L-arginine <=> N2-Succinyl-L-ornithine. N2-Succinyl-L-arginine + 2 H2O <=> N2-Succinyl-L-ornithine + CO2 + 2 Ammonia (R04189, EC 3.5.3.23). Catalysed by succinylarginine dihydrolase: astB (Q9312_06030).
3) N2-Succinyl-L-ornithine <=> N-Succinyl-L-glutamate 5-semialdehyde. Reaction R04217. No gene is listed for this step.
4) N-Succinyl-L-glutamate 5-semialdehyde <=> N-Succinyl-L-glutamate. Reaction R05049. No gene is listed for this step.
5) N-Succinyl-L-glutamate <=> L-Glutamate. N-Succinyl-L-glutamate + H2O <=> L-Glutamate + Succinate (R00411, EC 3.5.1.96). Catalysed by succinylglutamate desuccinylase: astE (Q9312_06025).

## Reaction sequence 75 (genes listed for only part of it)
1) 5-(2-Hydroxyethyl)-4-methylthiazole <=> 4-Methyl-5-(2-phosphooxyethyl)thiazole. Reaction R04448. No gene is listed for this step.
2) New starting compound: 4-Amino-5-hydroxymethyl-2-methylpyrimidine <=> 4-Amino-2-methyl-5-(phosphooxymethyl)pyrimidine. ATP + 4-Amino-5-hydroxymethyl-2-methylpyrimidine <=> ADP + 4-Amino-2-methyl-5-(phosphooxymethyl)pyrimidine (R03471, EC 2.7.1.49). Catalysed by hydroxymethylpyrimidine kinase / phosphomethylpyrimidine kinase / thiamine-phosphate diphosphorylase: thiE.
3) 4-Amino-2-methyl-5-(phosphooxymethyl)pyrimidine <=> 4-Amino-5-hydroxymethyl-2-methylpyrimidine diphosphate. Reaction R04509 (thiE), as in step 7 of reaction sequence 57.
4) 4-Amino-5-hydroxymethyl-2-methylpyrimidine diphosphate + 4-Methyl-5-(2-phosphooxyethyl)thiazole <=> Thiamin monophosphate. 4-Amino-5-hydroxymethyl-2-methylpyrimidine diphosphate + 4-Methyl-5-(2-phosphooxyethyl)thiazole <=> Diphosphate + Thiamin monophosphate (R03223, EC 2.5.1.3). Catalysed by hydroxymethylpyrimidine kinase / phosphomethylpyrimidine kinase / thiamine-phosphate diphosphorylase: thiE.

## Reaction sequence 76 (genes listed for only part of it)
1) Dimethylallyl diphosphate + Isopentenyl diphosphate <=> Geranyl diphosphate. Dimethylallyl diphosphate + Isopentenyl diphosphate <=> Diphosphate + Geranyl diphosphate (R01658, EC 2.5.1.1). Catalysed by farnesyl diphosphate synthase: ispA (Q9312_15770).
2) Geranyl diphosphate + Isopentenyl diphosphate <=> trans,trans-Farnesyl diphosphate. Geranyl diphosphate + Isopentenyl diphosphate <=> Diphosphate + trans,trans-Farnesyl diphosphate (R02003, EC 2.5.1.10). Catalysed by farnesyl diphosphate synthase: ispA.
3) trans,trans-Farnesyl diphosphate + Isopentenyl diphosphate <=> Geranylgeranyl diphosphate. Reaction R02061. No gene is listed for this step.

## Reaction sequence 77 (genes listed for only part of it)
1) GMP <=> Guanosine. GMP + H2O <=> Guanosine + Orthophosphate (R01227, EC 3.1.3.5, 3.1.3.-). Catalysed by 5'-nucleotidase: Q9312_04295; 5'/3'-nucleotidase: surE; GMP/IMP 5'-nucleotidase: yrfG.
2) Guanosine <=> Guanine. Guanosine + Orthophosphate <=> Guanine + alpha-D-Ribose 1-phosphate (R02147, EC 2.4.2.1). Catalysed by purine-nucleoside/S-methyl-5'-thioadenosine phosphorylase / adenosine deaminase: pgeF.
3) Guanine <=> Xanthine. Reaction R01676. No gene is listed for this step.
4) Xanthine <=> Urate. Reaction R02103 or R02107. No gene is listed for this step.

## Reaction sequence 78
1) UDP-N-acetyl-alpha-D-glucosamine <=> UDP-N-acetyl-2-amino-2-deoxy-D-glucuronate. UDP-N-acetyl-alpha-D-glucosamine + 2 NAD+ + H2O <=> UDP-N-acetyl-2-amino-2-deoxy-D-glucuronate + 2 NADH + 2 H+ (R00421, EC 1.1.1.136). Catalysed by UDP-N-acetyl-D-glucosamine/UDP-N-acetyl-D-galactosamine dehydrogenase: Q9312_05780.

The pathway described above: Metabolic pathways - Pleionea litopenaei
KEGG pathway plei01100
